AGORA2 Lactobacillus plantarum subsp plantarum P 8: Benzoate degradation
Organism: Lactobacillus plantarum subsp plantarum P 8
4 reactions and 5 genes.
Reactions are grouped by the subsystem they have in other AGORA2 strains.

1. 4-oxalocrotonate tautomerase, EC 5.3.2.6
   2-Hydroxymuconate ⇌ 4-Oxalocrotonate  (cytoplasm)
   Genes: LBP_RS06420

2. 4-Oxalocrotonate decarboxylase
   Water + proton + 4-Oxalocrotonate ⇌ 4-Hydroxy-2-oxopentanoate + Carbon dioxide  (cytoplasm)
   Genes: WP_015639756.1

3. 4-carboxymuconolactone decarboxylase, EC 4.1.1.44
   2-Carboxy-2,5-dihydro-5-oxofuran-2-acetate + proton → 5-Oxo-4,5-dihydrofuran-2-acetate + Carbon dioxide  (cytoplasm)
   Genes: WP_003644826.1 or LBP_RS11420 or WP_015640338.1

4. 4-hydroxy-3-polyprenylbenzoate carboxy-lyase
   2-Polyprenylphenol + Carbon dioxide ⇌ 4-Hydroxy-3-polyprenylbenzoate + proton  (cytoplasm)
   Genes: WP_015639756.1

Genes: LBP_RS06420, WP_003644826.1, LBP_RS11420, WP_015640338.1, WP_015639756.1